Pathway: Cysteine and methionine metabolism - Sphingopyxis sp. USTB-05
KEGG pathway spus00270
Organism: Sphingopyxis sp. USTB-05 (Prokaryotes > Bacteria > Alphaproteobacteria > Sphingopyxis)
Projected from a reference pathway through KEGG orthologs, so not all of it need apply to this organism.
Class: Metabolism > Amino acid metabolism

Cysteine and methionine are sulfur-containing amino acids. Cysteine is synthesized from serine through different pathways in different organism groups. In bacteria and plants, cysteine is converted from serine (via acetylserine) by transfer of hydrogen sulfide. In animals, methionine-derived homocysteine is used as sulfur source and its condensation product with serine (cystathionine) is converted to cysteine. Cysteine is metabolized to pyruvate in multiple routes. Methionine is an essential amino acid, which animals cannot synthesize. In bacteria and plants, methionine is synthesized from aspartate. S-Adenosylmethionine (SAM), synthesized from methionine and ATP, is a methyl group donor in many important transfer reactions including DNA methylation for regulation of gene expression. SAM may also be used to regenerate methionine in the methionine salvage pathway.

## Cysteine biosynthesis, serine => cysteine (module M00021, complete in this genome)
Step 1: L-Serine <=> O-Acetyl-L-serine. L-Serine + Acetyl-CoA <=> O-Acetyl-L-serine + CoA (R00586, EC 2.3.1.30). Catalysed by serine O-acetyltransferase: cysE (KEC45_06185).
Step 2: O-Acetyl-L-serine + Hydrogen sulfide => L-Cysteine. O-Acetyl-L-serine + Hydrogen sulfide <=> L-Cysteine + Acetate (R00897, EC 2.5.1.47). Catalysed by cysteine synthase: cysK (KEC45_07665), KEC45_12845.

## Methionine biosynthesis, aspartate => homoserine => methionine (module M00017, partly present)
Step 1: L-Aspartate => 4-Phospho-L-aspartate. ATP + L-Aspartate <=> ADP + 4-Phospho-L-aspartate (R00480, EC 2.7.2.4). Catalysed by aspartate kinase: KEC45_13435.
Step 2: 4-Phospho-L-aspartate => L-Aspartate 4-semialdehyde. L-Aspartate 4-semialdehyde + Orthophosphate + NADP+ <=> 4-Phospho-L-aspartate + NADPH + H+ (R02291, EC 1.2.1.11). Catalysed by aspartate-semialdehyde dehydrogenase: KEC45_00720.
Step 3: L-Aspartate 4-semialdehyde <=> L-Homoserine. L-Homoserine + NAD+ <=> L-Aspartate 4-semialdehyde + NADH + H+ (R01773, EC 1.1.1.3). Catalysed by homoserine dehydrogenase: KEC45_17640. Alternatively: L-Homoserine + NADP+ <=> L-Aspartate 4-semialdehyde + NADPH + H+ (R01775, EC 1.1.1.3). Catalysed by homoserine dehydrogenase: KEC45_17640.
Step 4: L-Homoserine <=> O-Succinyl-L-homoserine. Succinyl-CoA + L-Homoserine <=> CoA + O-Succinyl-L-homoserine (R01777, EC 2.3.1.46). Catalysed by homoserine O-acetyltransferase/O-succinyltransferase: KEC45_18390, KEC45_19470; homoserine O-succinyltransferase/O-acetyltransferase: metA (KEC45_16705).
Step 5: O-Succinyl-L-homoserine => L-Cystathionine. Reaction R03260. No gene is listed for this step.
Step 6: From the product of step 3: L-Homoserine => O-Phospho-L-homoserine. Reaction R01771. No gene is listed for this step.
Step 7: O-Phospho-L-homoserine => L-Cystathionine. Reaction R13363. No gene is listed for this step.
Step 8: L-Cystathionine => L-Homocysteine. L-Cystathionine + H2O <=> L-Homocysteine + Ammonia + Pyruvate (R01286, EC 4.4.1.13). Catalysed by cysteine-S-conjugate beta-lyase: metC (KEC45_06870), metC (KEC45_17115).
Step 9: L-Homocysteine => L-Methionine. 5-Methyltetrahydrofolate + L-Homocysteine <=> Tetrahydrofolate + L-Methionine (R00946, EC 2.1.1.13). Catalysed by 5-methyltetrahydrofolate--homocysteine methyltransferase: KEC45_01210, metH (KEC45_01220). Alternatively: 5-Methyltetrahydropteroyltri-L-glutamate + L-Homocysteine <=> Tetrahydropteroyltri-L-glutamate + L-Methionine (R04405, EC 2.1.1.14). Catalysed by 5-methyltetrahydropteroyltriglutamate--homocysteine methyltransferase: KEC45_04990, metE (KEC45_16605).

## Methionine degradation (module M00035, partly present)
Step 1: L-Methionine => S-Adenosyl-L-methionine. Orthophosphate + Diphosphate + S-Adenosyl-L-methionine <=> ATP + L-Methionine + H2O (R00177, EC 2.5.1.6). Catalysed by S-adenosylmethionine synthetase: metK (KEC45_16755).
Step 2: S-Adenosyl-L-methionine => S-Adenosyl-L-homocysteine. S-Adenosyl-L-methionine + DNA cytosine <=> S-Adenosyl-L-homocysteine + 5-Methylcytosine in DNA (R04858, EC 2.1.1.37). Catalysed by DNA (cytosine-5)-methyltransferase 1: KEC45_17490.
Step 3: S-Adenosyl-L-homocysteine => L-Homocysteine. S-Adenosyl-L-homocysteine + H2O <=> Adenosine + L-Homocysteine (R00192, EC 3.13.2.1). Catalysed by adenosylhomocysteinase: ahcY (KEC45_16350).
Step 4: L-Serine + L-Homocysteine => L-Cystathionine. Reaction R01290. No gene is listed for this step.

## Further reactions
  S-Adenosylmethioninamine => 5'-Methylthioadenosine. S-Adenosylmethioninamine + Putrescine <=> 5'-Methylthioadenosine + Spermidine (R01920, EC 2.5.1.16). Catalysed by spermidine synthase: KEC45_01765, KEC45_21325.
  5'-Methylthioadenosine => 5-Methylthio-D-ribose. 5'-Methylthioadenosine + H2O <=> Adenine + 5-Methylthio-D-ribose (R01401, EC 3.2.2.9). Catalysed by adenosylhomocysteine nucleosidase: KEC45_00150.
  5'-Methylthioadenosine => S-Methyl-5-thio-D-ribose 1-phosphate. 5'-Methylthioadenosine + Orthophosphate <=> Adenine + S-Methyl-5-thio-D-ribose 1-phosphate (R01402, EC 2.4.2.28). Catalysed by purine-nucleoside/S-methyl-5'-thioadenosine phosphorylase / adenosine deaminase: pgeF (KEC45_02910).
  4-Methylthio-2-oxobutanoic acid => L-Methionine. 4-Methylthio-2-oxobutanoic acid + L-Glutamate <=> L-Methionine + 2-Oxoglutarate (R07396, EC 2.6.1.57). Catalysed by aromatic-amino-acid transaminase: KEC45_02615.
  S-Adenosyl-L-homocysteine => S-Ribosyl-L-homocysteine. S-Adenosyl-L-homocysteine + H2O <=> S-Ribosyl-L-homocysteine + Adenine (R00194, EC 3.2.2.9). Catalysed by adenosylhomocysteine nucleosidase: KEC45_00150.
  L-Methionine => Methanethiol. L-Methionine + H2O <=> Methanethiol + Ammonia + 2-Oxobutanoate (R00654, EC 4.4.1.11). Catalysed by methionine-gamma-lyase: KEC45_02900.
  L-Homoserine => O-Acetyl-L-homoserine. Acetyl-CoA + L-Homoserine <=> CoA + O-Acetyl-L-homoserine (R01776, EC 2.3.1.31). Catalysed by homoserine O-acetyltransferase/O-succinyltransferase: KEC45_18390, KEC45_19470; homoserine O-succinyltransferase/O-acetyltransferase: metA.
  2-Oxobutanoate <=> (S)-2-Aminobutanoate. (S)-2-Aminobutanoate + 2-Oxoglutarate <=> 2-Oxobutanoate + L-Glutamate (R10991, EC 2.6.1.42). Catalysed by branched-chain amino acid aminotransferase: KEC45_01270.
  (S)-2-Aminobutanoate => gamma-L-Glutamyl-L-2-aminobutyrate. ATP + L-Glutamate + (S)-2-Aminobutanoate <=> ADP + Orthophosphate + gamma-L-Glutamyl-L-2-aminobutyrate (R10993, EC 6.3.2.2). Catalysed by glutamate---cysteine ligase: KEC45_20865.
  gamma-L-Glutamyl-L-2-aminobutyrate => Ophthalmate. ATP + gamma-L-Glutamyl-L-2-aminobutyrate + Glycine <=> ADP + Orthophosphate + Ophthalmate (R10994, EC 6.3.2.3). Catalysed by glutathione synthase: gshB (KEC45_04510).
  O-Succinyl-L-homoserine => L-Homocysteine. O-Succinyl-L-homoserine + Hydrogen sulfide <=> L-Homocysteine + Succinate (R01288, EC 2.5.1.-). Catalysed by O-succinylhomoserine sulfhydrylase: KEC45_07915.
  L-Cysteine <=> Pyruvate. L-Cysteine + H2O <=> Hydrogen sulfide + Pyruvate + Ammonia (R00782, EC 4.4.1.13). Catalysed by cysteine-S-conjugate beta-lyase: metC.
  3-Sulfino-L-alanine => 3-Sulfinylpyruvate. 3-Sulfino-L-alanine + 2-Oxoglutarate <=> 3-Sulfinylpyruvate + L-Glutamate (R02619, EC 2.6.1.1). Catalysed by aspartate aminotransferase: KEC45_16100.
  Mercaptopyruvate => Pyruvate. Mercaptopyruvate + Thioredoxin <=> Hydrogen sulfide + Pyruvate + Thioredoxin disulfide (R03105, EC 2.8.1.2). Catalysed by thiosulfate/3-mercaptopyruvate sulfurtransferase: sseA (KEC45_17120).
  L-Cysteine <=> Mercaptopyruvate. L-Cysteine + 2-Oxoglutarate <=> Mercaptopyruvate + Glutamate (R00896, EC 2.6.1.1). Catalysed by aspartate aminotransferase: KEC45_16100.
  L-Cysteate <=> 3-Sulfopyruvate. L-Cysteate + 2-Oxoglutarate <=> 3-Sulfopyruvate + L-Glutamate (R02433, EC 2.6.1.1). Catalysed by aspartate aminotransferase: KEC45_16100.
  L-Cystine => Thiocysteine. L-Cystine + H2O <=> Pyruvate + Ammonia + Thiocysteine (R02408, EC 4.4.1.13). Catalysed by cysteine-S-conjugate beta-lyase: metC.
  L-Serine => Dehydroalanine. L-Serine <=> Dehydroalanine + H2O (R00590, EC 4.3.1.17). Catalysed by L-serine dehydratase: KEC45_14410.
  O-Phospho-L-serine <=> 3-Phosphonooxypyruvate. O-Phospho-L-serine + 2-Oxoglutarate <=> 3-Phosphonooxypyruvate + L-Glutamate (R04173, EC 2.6.1.52). Catalysed by phosphoserine aminotransferase: KEC45_03255.
  3-Phosphonooxypyruvate <=> 3-Phospho-D-glycerate. 3-Phospho-D-glycerate + NAD+ <=> 3-Phosphonooxypyruvate + NADH + H+ (R01513, EC 1.1.1.95). Catalysed by D-3-phosphoglycerate dehydrogenase / 2-oxoglutarate reductase: serA (KEC45_03250).
  O-Phospho-L-serine => L-Cysteine. O-Phospho-L-serine + Hydrogen sulfide <=> L-Cysteine + Orthophosphate (R07274, EC 2.5.1.47). Catalysed by cysteine synthase: cysK, KEC45_12845.
  L-Methionine S-oxide => L-Methionine. L-Methionine + Thioredoxin disulfide + H2O <=> L-Methionine S-oxide + Thioredoxin (R02025, EC 1.8.4.14). Catalysed by L-methionine (R)-S-oxide reductase: KEC45_15485.
  (2R)-3-Sulfolactate <=> 3-Sulfopyruvate. (2R)-3-Sulfolactate + NAD+ <=> 3-Sulfopyruvate + NADH + H+ (R07136, EC 1.1.1.37). Catalysed by malate dehydrogenase: mdh (KEC45_01050).

## Compounds on the reference map, across all species
S-Adenosyl-L-methionine; S-Adenosyl-L-homocysteine; Pyruvate; L-Alanine; L-Aspartate; Glutathione; Sulfate; L-Serine; L-Methionine; Sulfite; L-Cysteine; 2-Oxobutanoate; L-Homocysteine; 5'-Methylthioadenosine; 3-Phospho-D-glycerate; L-Homoserine; Hydrogen sulfide; Methanethiol; L-Aspartate 4-semialdehyde; L-Cystine; L-Cysteate; 3-Sulfino-L-alanine; D-Cysteine; Mercaptopyruvate; O-Acetyl-L-serine; O-Phospho-L-serine; O-Acetyl-L-homoserine; O-Phospho-L-homoserine; O-Succinyl-L-homoserine; S-Adenosylmethioninamine; 4-Methylthio-2-oxobutanoic acid; 1-Aminocyclopropane-1-carboxylate; L-Homocystine; Thiocysteine; Dehydroalanine; L-Cystathionine; (S)-2-Aminobutanoate; L-Methionine S-oxide; 4-Phospho-L-aspartate; 5-Methylthio-D-ribose; N-Formylmethionine; 3-Phosphonooxypyruvate; S-Inosyl-L-homocysteine; S-Ribosyl-L-homocysteine; S-Methyl-5-thio-D-ribose 1-phosphate; S-Methyl-5-thio-D-ribulose 1-phosphate; Nicotianamine; Aminoacyl-L-methionine; S-Glutathionyl-L-cysteine; 3-Sulfinylpyruvate; 3-Sulfopyruvate; 3-Mercaptolactate; S-Sulfo-L-cysteine; Ethylene; 3-(Methylthio)propanoate; Sulfur dioxide; 1-Deoxy-D-xylulose 5-phosphate; HSO3-; (S)-3-Sulfolactate; (2R)-3-Sulfolactate; 1,2-Dihydroxy-5-(methylthio)pent-1-en-3-one; 2,3-Diketo-5-methylthiopentyl-1-phosphate; 2-Hydroxy-3-keto-5-methylthiopentenyl-1-phosphate; N-Acyl-L-homoserine lactone; 5'-S-Methyl-5'-thioinosine; gamma-L-Glutamyl-L-2-aminobutyrate; Ophthalmate; S-Methyl-1-thio-D-xylulose 5-phosphate

## Modules complete in this genome
  Cysteine biosynthesis, serine => cysteine (M00021)

## Related pathways
  Glycolysis / Gluconeogenesis; Alanine, aspartate and glutamate metabolism; Glycine, serine and threonine metabolism; Valine, leucine and isoleucine biosynthesis; Taurine and hypotaurine metabolism; Glutathione metabolism; Pyruvate metabolism; Propanoate metabolism; Pantothenate and CoA biosynthesis; Terpenoid backbone biosynthesis; Sulfur metabolism
